One subsystem of ModelinRefCondition_atocophe_c (bgoli/cbmpy-dev), a genome-scale metabolic model of an organism or community that the file does not name: 19 reactions.
The model file names no subsystems; reactions are grouped by the subsystem or pathway that their identifiers have in BiGG, VMH, KEGG or MetaCyc, so a group may be only a fragment of its pathway.

1. precorrin-6A reductase, EC 1.3.1.54
   H+ + NADPH + Precorrin 6A → NADP+ + Precorrin 6B  (cytosol)

2. precorrin-6Y C5,15-methyltransferase (decarboxylating), EC 2.1.1.132
   2 S-Adenosyl-L-methionine + Precorrin 6B → 2 H+ + CO2 + 2 S-Adenosyl-L-homocysteine + Precorrin 8  (cytosol)

3. Hydrogenobyrinate  <=> Hydrogenobyrinate a,c diamide
   2 ATP + H2O + 2 L-Glutamine + Reduced ferredoxin + Hydrogenobyrinate → 2 ADP + H+ + Diphosphate + 2 L-Glutamate + Oxidized ferredoxin + Hydrogenobyrinate a,c diamide  (cytosol)

4. chlorophyll a synthase, EC 2.5.1.62
   H+ + Chlorophyllide a + Phytyl diphosphate → Diphosphate + Chlorophyll a  (cytosol)

5. precorrin-2 C20-methyltransferase, EC 2.1.1.130
   S-Adenosyl-L-methionine + dihydrosirohydrochlorin → H+ + S-Adenosyl-L-homocysteine + Precorrin 3 A  (cytosol)

6. Precorrin 3A + Oxygen <=> Precorrin 3B
   H+ + 0.5 O2 + Precorrin 3 A → Precorrin 3B  (cytosol)

7. precorrin-3B C17-methyltransferase, EC 2.1.1.131
   S-Adenosyl-L-methionine + Precorrin 3B → 3 H+ + S-Adenosyl-L-homocysteine + Precorrin 4  (cytosol)

8. precorrin-4 C11-methyltransferase, EC 2.1.1.133
   S-Adenosyl-L-methionine + Precorrin 4 → H+ + S-Adenosyl-L-homocysteine + Precorrin 5  (cytosol)

9. cob(I)yrinic acid a,c-diamide adenosyltransferase, EC 2.5.1.17
   ATP + H+ + Cob(I)yrinate a,c diamide → Adenosyl cobyrinate diamide + Inorganic triphosphate  (cytosol)

10. uroporphyrinogen decarboxylase (uroporphyrinogen I), EC 4.1.1.37
   4 H+ + Uroporphyrinogen I → 4 CO2 + Coproporphyrinogen I  (cytosol)

11. Mg-protoporphyrin IX magnesium-lyase, EC 6.6.1.1
   ATP + H2O + Protoporphyrin + magnesium ⇌ ADP + 3 H+ + Phosphate + Magnesium protoporphyrin  (cytosol)

12. S-adenosyl-L-methionine_magnesium-protoporphyrin-IX O-methyltransferase, EC 2.1.1.11
   S-Adenosyl-L-methionine + Magnesium protoporphyrin → S-Adenosyl-L-homocysteine + Magnesium protoporphyrin monomethyl ester  (cytosol)

13. magnesium-protoporphyrin-IX 13-monomethyl ester,NADPH_h2o oxidoreductase (hydroxylating)
   H2O + NADP+ + Magnesium protoporphyrin monomethyl ester → H+ + NADPH + 13(1)-Hydroxy-magnesium-protoporphyrin IX 13-monomethyl ester  (cytosol)

14. magnesium-protoporphyrin-IX 13-monomethyl ester,NADPH_oxygen oxidoreductase (hydroxylating), EC 1.14.13.81
   H+ + O2 + NADPH + 13(1)-Hydroxy-magnesium-protoporphyrin IX 13-monomethyl ester → 2 H2O + NADP+ + 13(1)-Oxo-magnesium-protoporphyrin IX 13-monomethyl ester  (cytosol)

15. magnesium-protoporphyrin-IX 13-monomethyl ester NADPH_oxygen oxidoreductase (hydroxylating), EC 1.14.13.81
   H+ + O2 + NADPH + 13(1)-Oxo-magnesium-protoporphyrin IX 13-monomethyl ester → 2 H2O + NADP+ + Divinylprotochlorophyllide  (cytosol)

16. divinyl protochlorophyllide a 8-vinyl-reductase, EC 1.3.1.75
   H+ + NADPH + Divinylprotochlorophyllide → NADP+ + Protochlorophyllide  (cytosol)

17. magnesium-protoporphyrin-IX 13-monomethyl ester,NADPH
   NADP+ + 13(1)-Oxo-magnesium-protoporphyrin IX 13-monomethyl ester → H+ + NADPH + Divinylprotochlorophyllide  (cytosol)

18. magnesium-protoporphyrin-IX 13-monomethyl ester,NADPH
   NADP+ + 13(1)-Hydroxy-magnesium-protoporphyrin IX 13-monomethyl ester → H+ + NADPH + 13(1)-Oxo-magnesium-protoporphyrin IX 13-monomethyl ester  (cytosol)

19. magnesium-protoporphyrin-IX 13-monomethyl ester,NADPH_oxygen oxidoreductase (hydroxylating), EC 1.14.13.81
   H+ + O2 + NADPH + Magnesium protoporphyrin monomethyl ester → H2O + NADP+ + 13(1)-Hydroxy-magnesium-protoporphyrin IX 13-monomethyl ester  (cytosol)

Subsystem: Porphyrin and chlorophyll metabolism